Cardiolipin Biosynthesis CL(12:0/12:0/i-12:0/a-21:0) (SMP0263657)

Organism: Mus musculus
Category: Metabolite Pathway / Metabolic

Summary:
Cardiolipin (CL) is an important component of the inner mitochondrial membrane where it constitutes about 20% of the total lipid composition. It is essential for the optimal function of numerous enzymes that are involved in mitochondrial energy metabolism (Wikipedia). Cardiolipin biosynthesis occurs mainly in the mitochondria, but there also exists an alternative synthesis route for CDP-diacylglycerol that takes place in the endoplasmic reticulum. This second route may supplement this pathway. All membrane-localized enzymes are coloured dark green in the image. First, dihydroxyacetone phosphate (or glycerone phosphate) from glycolysis is used by the cytosolic enzyme glycerol-3-phosphate dehydrogenase [NAD(+)] to synthesize sn-glycerol 3-phosphate. Second, the mitochondrial outer membrane enzyme glycerol-3-phosphate acyltransferase esterifies an acyl-group to the sn-1 position of sn-glycerol 3-phosphate to form 1-acyl-sn-glycerol 3-phosphate (lysophosphatidic acid or LPA). Third, the enzyme 1-acyl-sn-glycerol-3-phosphate acyltransferase converts LPA into phosphatidic acid (PA or 1,2-diacyl-sn-glycerol 3-phosphate) by esterifying an acyl-group to the sn-2 position of the glycerol backbone. PA is then transferred to the inner mitochondrial membrane to continue cardiolipin synthesis. Fourth, magnesium-dependent phosphatidate cytidylyltransferase catalyzes the conversion of PA into CDP-diacylglycerol. Fifth, CDP-diacylglycerol--glycerol-3-phosphate 3-phosphatidyltransferase synthesizes phosphatidylglycerophosphate (PGP). Sixth, phosphatidylglycerophosphatase and protein-tyrosine phosphatase dephosphorylates PGP to form phosphatidylglycerol (PG). Last, cardiolipin synthase catalyzes the synthesis of cardiolipin by transferring a phosphatidyl group from a second CDP-diacylglycerol to PG. It requires a divalent metal cation cofactor.

References:
PMID 3027100, PMID 3755721, PMID 3015943, PMID 1721057, PMID 16682971, PMID 16141072